Core_model_1_0_0_alpha (Subasree514/Flux_Simulations), a genome-scale metabolic model of an organism or community that the file does not name: subsystems with one or two reactions (part 1 of 2)

CDP-diacylglycerolbiosynthesisII
1. 1-ACYLGLYCEROL-3-P-ACYLTRANSFER-RXN:1-acylglycerol-3-phosphate O-acyltransferase, EC 2.3.1.51
   ACYL-SN-GLYCEROL-3P + Fatty_acyl_ACP => L-PHOSPHATIDATE + ACP  (plastid)

CDP-diacylglycerol biosynthesis II
1. 1-ACYLGLYCEROL-3-P-ACYLTRANSFER-RXN:1-acylglycerol-3-phosphate O-acyltransferase, EC 2.3.1.51
   ACYL-SN-GLYCEROL-3P + Fatty_acyl_ACP => L-PHOSPHATIDATE + ACP  (plastid)
2. GLYC3PDEHYDROGBIOSYN-RXN:Glycerol-3-phosphate dehydrogenase (NAD(P)+), EC 1.1.1.94
   H+ + NADH + DIHYDROXY-ACETONE-PHOSPHATE => NAD + GLYCEROL-3P  (cytoplasm)

mannitol degradation II
1. 1.1.1.255-RXN_c
   D-Mannitol + NAD => H+ + MANNOSE + NADH  (cytoplasm)
2. MANNPISOM-RXN:Mannose-6-phosphate isomerase, EC 5.3.1.8
   FRUCTOSE-6P <=> MANNOSE-6P  (cytoplasm)

gluconeogenesis
1. MALIC-NAD-RXN:Malate dehydrogenase (oxaloacetate decarboxylating), EC 1.1.1.38
   L-Malate + NAD => CARBON-DIOXIDE + Pyruvate + NADH  (mitochondrion)

purinedegradationIII(anaerobic), purinedegradationII(anaerobic), formateoxidationtoCOless_thansubgreater_than2less_than/subgreater_than
1. 1.2.1.2-RXN:NIL
   NAD + Formate => CARBON-DIOXIDE + NADH  (mitochondrion)
2. 1.2.1.2-RXN:NIL
   NAD + Formate => CARBON-DIOXIDE + NADH  (plastid)

glycolysisIV(plantcytosol)
1. 1.2.1.9-RXN:Glyceraldehyde-3-phosphate dehydrogenase (NADP+)
   NADP + H2O + Glyceraldehyde3-phosphate => 2 H+ + 3-Phosphoglycerate + NADPH  (cytoplasm)
2. 2.7.1.90-RXN:Diphosphate--fructose-6-phosphate 1-phosphotransferase
   FRUCTOSE-6P + PPi <=> H+ + FRUCTOSE-16-DIPHOSPHATE + Pi  (cytoplasm)

formylTHFbiosynthesisI, formylTHFbiosynthesisII, folatetransformations
1. 1.5.1.20-RXN:Methylenetetrahydrofolate reductase (NADPH)
   H+ + NADH + METHYLENE-THF => 5-METHYL-THF + NAD  (cytoplasm)

sulfatereductionII(assimilatory)
1. 1.8.4.9-RXN:Adenylyl-sulfate reductase (glutathione)
   2 GSH + APS => OXIDIZED-GLUTATHIONE + 2 H+ + Sulfite + AMP  (plastid)
2. SULFITE-REDUCTASE-FERREDOXIN-RXN:Sulfite reductase (ferredoxin), EC 1.8.7.1
   6 Reduced_ferredoxins + Sulfite + 8 H+ => 3 H2O + 6 Oxidized_ferredoxins + H2S  (plastid)

TCAcyclevariationIII(eukaryotic)
1. ISOCITRATE-DEHYDROGENASE-NAD+-RXN:Isocitrate dehydrogenase (NAD+), EC 1.1.1.41
   THREO-DS-ISO-CITRATE + NAD => CARBON-DIOXIDE + 2-KETOGLUTARATE + NADH  (mitochondrion)
2. 2OXOGLUTARATEDEH-RXN:NIL
   CO-A + 2-KETOGLUTARATE + NAD => CARBON-DIOXIDE + SUC-COA + NADH  (mitochondrion)

Cholinebiosynthesis
1. 2.1.1.103-RXN
   PHOSPHORYL-ETHANOLAMINE + S-ADENOSYLMETHIONINE => H+ + N-methylethanolamine phosphate + ADENOSYL-HOMO-CYS  (cytoplasm)

Choline Biosynthesis
1. 2.1.1.103-RXN
   PHOSPHORYL-ETHANOLAMINE + S-ADENOSYLMETHIONINE => H+ + N-methylethanolamine phosphate + ADENOSYL-HOMO-CYS  (cytoplasm)

Lysophosphatidylcholinebiosynthesis
1. 2.3.1.23-RXN:Lysophosphatidylcholine acyltransferase
   2-Lysophosphatidylcholines [endoplasmic reticulum] + Acyl_CoA [plastid] <=> PHOSPHATIDYL-CHOLINE [endoplasmic reticulum] + CO-A [plastid]
2. PHOSPHOLIPASE-A2-RXN:Phospholipase, EC 3.1.1.4
   PHOSPHATIDYL-CHOLINE [endoplasmic reticulum] + H2O [cytoplasm] => H+ [cytoplasm] + Fatty-Acids [cytoplasm] + 2-Lysophosphatidylcholines [endoplasmic reticulum]

coniferinmetabolism
1. 2.4.1.111-RXN:Coniferyl-alcohol glucosyltransferase
   UDP_GLUCOSE + CONIFERYL-ALCOHOL => coniferin + UDP + H+  (cytoplasm)
2. CONIFERIN-BETA-GLUCOSIDASE-RXN:Coniferin β-glucosidase, EC 3.2.1.126
   coniferin + H2O => beta-D-Glucose + CONIFERYL-ALCOHOL  (cytoplasm)

coniferin metabolism
1. 2.4.1.111-RXN:Coniferyl-alcohol glucosyltransferase
   UDP_GLUCOSE + CONIFERYL-ALCOHOL => coniferin + UDP + H+  (cytoplasm)
2. CONIFERIN-BETA-GLUCOSIDASE-RXN:Coniferin β-glucosidase, EC 3.2.1.126
   coniferin + H2O => beta-D-Glucose + CONIFERYL-ALCOHOL  (cytoplasm)

monogalactosyldiacylglycerolbiosynthesis
1. UDPGLUCEPIM-RXN:UDP-glucose 4-epimerase, EC 5.1.3.2
   UDP_GLUCOSE <=> UDP-D-Galactose  (cytoplasm)
2. 2.4.1.46-RXN:UDP-galactose:DAG galactosyltransferase
   UDP-D-Galactose [cytoplasm] + 1,2-Diacyl-sn-glycerol [plastid] => D-Galactosyl-12-diacyl-glycerols [plastid] + UDP [cytoplasm] + H+ [cytoplasm]

galactolipid biosynthesis I
1. 2.4.1.46-RXN:UDP-galactose:DAG galactosyltransferase
   UDP-D-Galactose [cytoplasm] + 1,2-Diacyl-sn-glycerol [plastid] => D-Galactosyl-12-diacyl-glycerols [plastid] + UDP [cytoplasm] + H+ [cytoplasm]
2. RXN-1225:digalactosyldiacylglycerol synthase, EC 2.4.1.241
   UDP-D-Galactose [cytoplasm] + D-Galactosyl-12-diacyl-glycerols [plastid] => Galactosyl-galactosyl-diacyl-glycerols [plastid] + UDP [cytoplasm] + H+ [cytoplasm]

GDP-mannosebiosynthesisI, colanicacidbuildingblocksbiosynthesis, ascorbatebiosynthesisI(L-galactosepathway), GDP-mannosemetabolism, GDP-mannosebiosynthesisII
1. 2.7.7.13-RXN:Mannose-1-phosphate guanylyltransferase
   H+ + MANNOSE-1P + GTP => GDP-MANNOSE + PPi  (cytoplasm)

PEbiosynthesis
1. 2.7.7.14-RXN
   CTP + H+ + PHOSPHORYL-ETHANOLAMINE => CDP-ETHANOLAMINE + PPi  (mitochondrion)

PCbiosynthesis
1. 2.7.7.15-RXN_m
   CTP + H+ + PHOSPHORYL-CHOLINE <=> CDP-CHOLINE + PPi  (mitochondrion)

GDP-glucosebiosynthesis
1. 2.7.7.34-RXN:Glucose-1-phosphate guanylyltransferase
   H+ + GLC-1-P + GTP => PPi + GDP-D-GLUCOSE  (cytoplasm)

Phosphatidylinositolbiosynthesis
1. 2.7.8.11-RXN:phosphatidylinositol synthase
   CDPDIACYLGLYCEROL [plastid] + MYO-INOSITOL [cytoplasm] => L-1-phosphatidyl-inositols [endoplasmic reticulum] + H+ [cytoplasm] + CMP [plastid]

Phosphatidylinositol Biosynthesis
1. 2.7.8.11-RXN:phosphatidylinositol synthase
   CDPDIACYLGLYCEROL [plastid] + MYO-INOSITOL [cytoplasm] => L-1-phosphatidyl-inositols [endoplasmic reticulum] + H+ [cytoplasm] + CMP [plastid]

sucrosedegradationIII
1. 3.2.1.48-RXN:NIL, EC 3.2.1.26
   H2O + Sucrose => beta-D-Glucose + FRU  (cytoplasm)
2. 3.2.1.48-RXN:NIL, EC 3.2.1.26
   H2O + Sucrose => FRU + beta-D-Glucose  (vacuole)

vitaminEbiosynthesis, tyrosinedegradationI
1. 4-HYDROXYPHENYLPYRUVATE-DIOXYGENASE-RXN:NIL, EC 1.13.11.27
   P-HYDROXY-PHENYLPYRUVATE + OXYGEN-MOLECULE => CARBON-DIOXIDE + Homogentisate  (cytoplasm)

vitamin E biosynthesis (tocopherols)
1. 4-HYDROXYPHENYLPYRUVATE-DIOXYGENASE-RXN:NIL, EC 1.13.11.27
   P-HYDROXY-PHENYLPYRUVATE + OXYGEN-MOLECULE => CARBON-DIOXIDE + Homogentisate  (cytoplasm)

glycolysisI, glycolysisIV(plantcytosol)
1. 6PFRUCTPHOS-RXN:NIL, EC 2.7.1.11
   FRUCTOSE-6P + ATP => H+ + FRUCTOSE-16-DIPHOSPHATE + ADP  (cytoplasm)
2. 6PFRUCTPHOS-RXN:NIL, EC 2.7.1.11
   ATP + FRUCTOSE-6P => H+ + FRUCTOSE-16-DIPHOSPHATE + ADP  (plastid)

oxidativeethanoldegradationIII, oxidativeethanoldegradationI, acetateconversiontoacetyl-CoA
1. ACETATE--COA-LIGASE-RXN:acetate--CoA ligase, EC 6.2.1.1
   ATP + Acetate + CO-A => AMP + ACETYL-COA + PPi  (peroxisome)
2. ACETATE--COA-LIGASE-RXN:acetate--CoA ligase, EC 6.2.1.1
   CO-A + ATP + Acetate => AMP + ACETYL-COA + PPi  (plastid)

acetate conversion to acetyl-CoA
1. ACETATE--COA-LIGASE-RXN:acetate--CoA ligase, EC 6.2.1.1
   ATP + Acetate + CO-A => AMP + ACETYL-COA + PPi  (peroxisome)
2. ACETATE--COA-LIGASE-RXN:acetate--CoA ligase, EC 6.2.1.1
   CO-A + ATP + Acetate => AMP + ACETYL-COA + PPi  (plastid)

polyhydroxybutyratebiosynthesis, mevalonatepathway
1. ACETYL-COA-ACETYLTRANSFER-RXN:Acetyl-CoA C-acetyltransferase, EC 2.3.1.9
   ACETOACETYL-COA + CO-A => 2 ACETYL-COA  (peroxisome)

mevalonate pathway I
1. ACETYL-COA-ACETYLTRANSFER-RXN:Acetyl-CoA C-acetyltransferase, EC 2.3.1.9
   ACETOACETYL-COA + CO-A => 2 ACETYL-COA  (peroxisome)
2. HYPO IPP biosynthesis
   2 NADPH + 3 ATP + H2O + 3 ACETYL-COA => DELTA3-ISOPENTENYL-PP + 3 CO-A + CARBON-DIOXIDE + 2 NADP + Pi + 3 ADP  (cytoplasm)

polyhydroxybutanoate biosynthesis
1. ACETYL-COA-ACETYLTRANSFER-RXN:Acetyl-CoA C-acetyltransferase, EC 2.3.1.9
   ACETOACETYL-COA + CO-A => 2 ACETYL-COA  (peroxisome)

salvagepathwaysofpurinenucleosidesII(plant)
1. ADENOSINE-KINASE-RXN:Adenosine kinase, EC 2.7.1.20
   Adenosine + ATP => H+ + AMP + ADP  (cytoplasm)

adenine and adenosine salvage II
1. ADENOSINE-KINASE-RXN:Adenosine kinase, EC 2.7.1.20
   Adenosine + ATP => H+ + AMP + ADP  (cytoplasm)

methioninedegradationI(tohomocysteine), less_thanigreater_thanSless_than/igreater_than-adenosyl-L-methioninecycle
1. ADENOSYLHOMOCYSTEINASE-RXN:Adenosylhomocysteinase, EC 3.3.1.1
   H2O + ADENOSYL-HOMO-CYS => HOMO-CYS + Adenosine  (cytoplasm)

L-methionine degradation I (to L-homocysteine)
1. ADENOSYLHOMOCYSTEINASE-RXN:Adenosylhomocysteinase, EC 3.3.1.1
   H2O + ADENOSYL-HOMO-CYS => HOMO-CYS + Adenosine  (cytoplasm)
2. S-ADENMETSYN-RXN:Methionine adenosyltransferase, EC 2.5.1.6
   H2O + ATP + L-Methionine => Pi + S-ADENOSYLMETHIONINE + PPi  (cytoplasm)

adenosine deoxyribonucleotides de novo biosynthesis I
1. ADPREDUCT-RXN:NIL, EC 1.17.4.1
   ADP + Reduced thioredoxin => Oxidized thioredoxin + dADP + H2O  (plastid)
2. DADPKIN-RXN:NIL, EC 2.7.4.6
   dADP + ATP => dATP + ADP  (plastid)

inosine-5'-phosphatebiosynthesisII
1. AIRCARBOXY-RXN:Phosphoribosylaminoimidazole carboxylase, EC 4.1.1.21
   5-PHOSPHORIBOSYL-5-AMINOIMIDAZOLE + CARBON-DIOXIDE => PHOSPHORIBOSYL-CARBOXY-AMINOIMIDAZOLE + 2 H+  (plastid)

glycinebiosynthesisIII
1. ALANINE--GLYOXYLATE-AMINOTRANSFERASE-RXN:Alanine--glyoxylate aminotransferase, EC 2.6.1.44
   L-ALPHA-ALANINE + Glyoxalate => Pyruvate + Glycine  (peroxisome)

glycine biosynthesis III
1. ALANINE--GLYOXYLATE-AMINOTRANSFERASE-RXN:Alanine--glyoxylate aminotransferase, EC 2.6.1.44
   L-ALPHA-ALANINE + Glyoxalate => Pyruvate + Glycine  (peroxisome)

pyruvatefermentationtoethanolII, oxidativeethanoldegradationI
1. ALCOHOL-DEHYDROG-RXN:NIL, EC 1.1.1.1
   NAD + Ethanol <=> H+ + NADH + Acetaldehyde  (cytoplasm)

pyruvate fermentation to ethanol II
1. ALCOHOL-DEHYDROG-RXN:NIL, EC 1.1.1.1
   NAD + Ethanol <=> H+ + NADH + Acetaldehyde  (cytoplasm)

purinedegradationI(aerobic), salvagepathwaysofpurinenucleosidesII(plant)
1. AMP-DEAMINASE-RXN:NIL, EC 3.5.4.6
   H2O + AMP + H+ => IMP + NH3  (cytoplasm)

purine nucleotides degradation I (plants)
1. AMP-DEAMINASE-RXN:NIL, EC 3.5.4.6
   H2O + AMP + H+ => IMP + NH3  (cytoplasm)
2. IMP-DEHYDROG-RXN:NIL, EC 1.1.1.205
   NAD + H2O + IMP => H+ + NADH + XANTHOSINE-5-PHOSPHATE  (cytoplasm)

ureacycle, citrullinebiosynthesis, argininedegradationI(arginasepathway), argininedegradationVII(arginase3pathway), argininedegradationVI(arginase2pathway)
1. ARGINASE-RXN:Arginase, EC 3.5.3.1
   L-Arginine + H2O => L-ORNITHINE + Urea  (mitochondrion)

L-arginine degradation VII (arginase 3 pathway)
1. ARGINASE-RXN:Arginase, EC 3.5.3.1
   L-Arginine + H2O => L-ORNITHINE + Urea  (mitochondrion)

ureacycle, citrulline-nitricoxidecycle, argininebiosynthesisIII, argininebiosynthesisIV, argininebiosynthesisI, argininebiosynthesisII(acetylcycle)
1. ARGSUCCINSYN-RXN:argininosuccinate synthetase, EC 6.3.4.5
   L-ASPARTATE + ATP + L-CITRULLINE => PPi + H+ + AMP + L-ARGININO-SUCCINATE  (plastid)
2. ARGSUCCINLYA-RXN:Argininosuccinate lyase, EC 4.3.2.1
   L-ARGININO-SUCCINATE => L-Arginine + Fumarate  (plastid)

nitric oxide biosynthesis II
1. ARGSUCCINSYN-RXN:argininosuccinate synthetase, EC 6.3.4.5
   L-ASPARTATE + ATP + L-CITRULLINE => PPi + H+ + AMP + L-ARGININO-SUCCINATE  (plastid)
2. ARGSUCCINLYA-RXN:Argininosuccinate lyase, EC 4.3.2.1
   L-ARGININO-SUCCINATE => L-Arginine + Fumarate  (plastid)

asparaginebiosynthesisII
1. ASNSYNA-RXN:Aspartate--ammonia ligase, EC 6.3.1.1
   ATP + NH3 + L-ASPARTATE => L-Asparagine + H+ + AMP + PPi  (cytoplasm)

L-asparagine biosynthesis II
1. ASNSYNA-RXN:Aspartate--ammonia ligase, EC 6.3.1.1
   ATP + NH3 + L-ASPARTATE => L-Asparagine + H+ + AMP + PPi  (cytoplasm)

asparaginedegradationI
1. ASPARAGHYD-RXN:Asparaginase, EC 3.5.1.1
   H2O + L-Asparagine => L-ASPARTATE + NH3  (cytoplasm)

L-asparagine degradation I
1. ASPARAGHYD-RXN:Asparaginase, EC 3.5.1.1
   H2O + L-Asparagine => L-ASPARTATE + NH3  (cytoplasm)

lysinebiosynthesisVI, homoserinebiosynthesis
1. ASPARTATEKIN-RXN:Aspartate kinase, EC 2.7.2.4
   ATP + L-ASPARTATE => L-BETA-ASPARTYL-P + ADP  (plastid)
2. ASPARTATE-SEMIALDEHYDE-DEHYDROGENASE-RXN:Aspartate-semialdehyde dehydrogenase, EC 1.2.1.11
   L-BETA-ASPARTYL-P + H+ + NADPH => L-ASPARTATE-SEMIALDEHYDE + Pi + NADP  (plastid)

acetyl-CoAbiosynthesis(fromcitrate)
1. ATP-CITRATE-PRO-S--LYASE-RXN:ATP-citrate (pro-S-)-lyase, EC 2.3.3.8
   ATP + Citrate + CO-A => Pi + ACETYL-COA + OXALACETIC_ACID + ADP  (cytoplasm)

acetyl-CoA biosynthesis from citrate
1. ATP-CITRATE-PRO-S--LYASE-RXN:ATP-citrate (pro-S-)-lyase, EC 2.3.3.8
   ATP + Citrate + CO-A => Pi + ACETYL-COA + OXALACETIC_ACID + ADP  (cytoplasm)

phytol degradation
1. HYPO Alpha-Beta-Oxidation
   phytenate + 8 H2O + 7 CO-A + 2-KETOGLUTARATE + 8 OXYGEN-MOLECULE + 7 NAD + 2 ATP + NADPH => 2 CARBON-DIOXIDE + 3 ACETYL-COA + 2 PPi + 7 HYDROGEN-PEROXIDE + ISOBUTYRYL-COA + 7 NADH + 7 H+ + 3 PROPIONYL-COA + NADP + 2 AMP + Succinate  (peroxisome)
2. HYPO Phytol -greater_than Phytenate
   H2O + Phytol + 2 NAD => phytenate + 3 H+ + 2 NADH  (plastid)

isoleucinebiosynthesisI(fromthreonine), isoleucinebiosynthesisIV, isoleucinedegradationI, isoleucinedegradationII
1. BRANCHED-CHAINAMINOTRANSFERILEU-RXN:Branched-chain amino acid aminotransferase, EC 2.6.1.42
   2-KETOGLUTARATE + L-Isoleucine <=> L-Glutamate + 2-KETO-3-METHYL-VALERATE  (mitochondrion)
2. BRANCHED-CHAINAMINOTRANSFERILEU-RXN:Branched-chain amino acid aminotransferase, EC 2.6.1.42
   L-Isoleucine + 2-KETOGLUTARATE <=> L-Glutamate + 2-KETO-3-METHYL-VALERATE  (plastid)

L-isoleucine degradation II
1. BRANCHED-CHAINAMINOTRANSFERILEU-RXN:Branched-chain amino acid aminotransferase, EC 2.6.1.42
   2-KETOGLUTARATE + L-Isoleucine <=> L-Glutamate + 2-KETO-3-METHYL-VALERATE  (mitochondrion)
2. BRANCHED-CHAINAMINOTRANSFERILEU-RXN:Branched-chain amino acid aminotransferase, EC 2.6.1.42
   L-Isoleucine + 2-KETOGLUTARATE <=> L-Glutamate + 2-KETO-3-METHYL-VALERATE  (plastid)

leucinedegradationI, leucinebiosynthesis, leucinedegradationIII
1. BRANCHED-CHAINAMINOTRANSFERLEU-RXN:Branched-chain amino acid aminotransferase, EC 2.6.1.42
   2-KETOGLUTARATE + L-Leucine <=> L-Glutamate + 2K-4CH3-PENTANOATE  (mitochondrion)
2. BRANCHED-CHAINAMINOTRANSFERLEU-RXN:Branched-chain amino acid aminotransferase, EC 2.6.1.42
   L-Leucine + 2-KETOGLUTARATE <=> L-Glutamate + 2K-4CH3-PENTANOATE  (plastid)

L-leucine degradation III
1. BRANCHED-CHAINAMINOTRANSFERLEU-RXN:Branched-chain amino acid aminotransferase, EC 2.6.1.42
   2-KETOGLUTARATE + L-Leucine <=> L-Glutamate + 2K-4CH3-PENTANOATE  (mitochondrion)
2. BRANCHED-CHAINAMINOTRANSFERLEU-RXN:Branched-chain amino acid aminotransferase, EC 2.6.1.42
   L-Leucine + 2-KETOGLUTARATE <=> L-Glutamate + 2K-4CH3-PENTANOATE  (plastid)

valinedegradationI, valinedegradationII, valinebiosynthesis
1. BRANCHED-CHAINAMINOTRANSFERVAL-RXN:Branched-chain amino acid aminotransferase, EC 2.6.1.42
   L-Valine + 2-KETOGLUTARATE <=> 2-KETO-ISOVALERATE + L-Glutamate  (mitochondrion)
2. BRANCHED-CHAINAMINOTRANSFERVAL-RXN:Branched-chain amino acid aminotransferase, EC 2.6.1.42
   L-Valine + 2-KETOGLUTARATE <=> 2-KETO-ISOVALERATE + L-Glutamate  (plastid)

L-valine degradation II
1. BRANCHED-CHAINAMINOTRANSFERVAL-RXN:Branched-chain amino acid aminotransferase, EC 2.6.1.42
   L-Valine + 2-KETOGLUTARATE <=> 2-KETO-ISOVALERATE + L-Glutamate  (mitochondrion)
2. BRANCHED-CHAINAMINOTRANSFERVAL-RXN:Branched-chain amino acid aminotransferase, EC 2.6.1.42
   L-Valine + 2-KETOGLUTARATE <=> 2-KETO-ISOVALERATE + L-Glutamate  (plastid)

citrullinedegradation
1. CARBAMATE-KINASE-RXN:Carbamate kinase, EC 2.7.2.2
   NH3 + ATP + CARBON-DIOXIDE <=> 2 H+ + CARBAMOYL-P + ADP  (plastid)

L-citrulline degradation
1. CARBAMATE-KINASE-RXN:Carbamate kinase, EC 2.7.2.2
   NH3 + ATP + CARBON-DIOXIDE <=> 2 H+ + CARBAMOYL-P + ADP  (plastid)
2. ORNCARBAMTRANSFER-RXN:Ornithine carbamoyltransferase, EC 2.1.3.3
   L-ORNITHINE + CARBAMOYL-P <=> H+ + Pi + L-CITRULLINE  (plastid)

phenylalaninebiosynthesisII
1. CARBOXYCYCLOHEXADIENYL-DEHYDRATASE-RXN:Carboxycyclohexadienyl dehydratase, EC 4.2.1.91
   L-arogenate + H+ => L-Phenylalanine + H2O + CARBON-DIOXIDE  (plastid)

pyrimidineribonucleotidesinterconversion, salvagepathwaysofpyrimidineribonucleotides
1. CDPKIN-RXN:NIL, EC 2.7.4.6
   ATP + CDP => CTP + ADP  (mitochondrion)
2. CDPKIN-RXN:NIL, EC 2.7.4.6
   ADP + CTP <=> CDP + ATP  (plastid)

cellulose biosynthesis
1. CELLULOSE-SYNTHASE-GDP-FORMING-RXN:Cellulose synthase (GDP-forming), EC 2.4.1.29
   GDP-D-GLUCOSE => CELLULOSE + GDP + H+  (cytoplasm)
2. CELLULOSE-SYNTHASE-UDP-FORMING-RXN:Cellulose synthase (UDP-forming), EC 2.4.1.12
   UDP_GLUCOSE => UDP + CELLULOSE + H+  (cytoplasm)

cellulosebiosynthesis
1. CELLULOSE-SYNTHASE-UDP-FORMING-RXN:Cellulose synthase (UDP-forming), EC 2.4.1.12
   UDP_GLUCOSE => UDP + CELLULOSE + H+  (cytoplasm)

phenylalaninebiosynthesisI, phenylalaninebiosynthesisII, tyrosinebiosynthesisI, tyrosinebiosynthesisII, tyrosinebiosynthesisIII
1. CHORISMATEMUT-RXN:Chorismate mutase, EC 5.4.99.5
   Chorismate => Prephenate  (plastid)

L-phenylalanine biosynthesis I
1. CHORISMATEMUT-RXN:Chorismate mutase, EC 5.4.99.5
   Chorismate => Prephenate  (plastid)

L-tyrosine biosynthesis III
1. CHORISMATEMUT-RXN:Chorismate mutase, EC 5.4.99.5
   Chorismate => Prephenate  (plastid)
2. PREPHENATE-TRANSAMINE-RXN:glutamate-prephenate aminotransferase, EC 2.6.1.79
   Prephenate + L-Glutamate => 2-KETOGLUTARATE + L-arogenate  (plastid)

UTP and CTP dephosphorylation II
1. CTPSYN-RXN:CTP synthetase, EC 6.3.4.2
   UTP + H2O + L-Glutamine + ATP => L-Glutamate + ADP + 2 H+ + CTP + Pi  (plastid)

methioninebiosynthesisII
1. CYSPH-RXN:NIL, EC 2.5.1.-
   L-Cysteine + O-PHOSPHO-L-HOMOSERINE => L-CYSTATHIONINE + Pi  (plastid)

methioninebiosynthesisI, methioninebiosynthesisII, homocysteineandcysteineinterconversion
1. CYSTATHIONINE-BETA-LYASE-RXN:Cystathionine β-lyase, EC 4.4.1.8
   L-CYSTATHIONINE + H2O => NH3 + HOMO-CYS + Pyruvate  (plastid)

homocysteine and cysteine interconversion
1. CYSTATHIONINE-BETA-LYASE-RXN:Cystathionine β-lyase, EC 4.4.1.8
   L-CYSTATHIONINE + H2O => NH3 + HOMO-CYS + Pyruvate  (plastid)
2. RXN-15130:Cystathionine γ-lyase, EC 4.4.1.1
   L-CYSTATHIONINE + H2O => NH3 + L-Cysteine + 2-OXOBUTANOATE  (plastid)

L-cysteine degradation III
1. CYSTEINE-AMINOTRANSFERASE-RXN
   L-Cysteine + 2-KETOGLUTARATE <=> L-Glutamate + 3-MERCAPTO-PYRUVATE  (mitochondrion)
2. MercaptoPyruvateSulfurtransferase_m
   3-MERCAPTO-PYRUVATE + GSH => Pyruvate + S-sulfanylglutathione  (mitochondrion)

guanosine deoxyribonucleotides de novo biosynthesis I
1. GDPREDUCT-RXN:NIL, EC 1.17.4.1
   GDP + Reduced thioredoxin => Oxidized thioredoxin + dGDP + H2O  (plastid)
2. DGDPKIN-RXN:NIL, EC 2.7.4.6
   dGDP + ATP => ADP + dGTP  (plastid)

Triacylglycerolbiosynthesis
1. DIACYLGLYCEROL-O-ACYLTRANSFERASE-RXN:diacylglycerol acyltransferase, EC 2.3.1.20
   Acyl_CoA [plastid] + 1,2-Diacyl-sn-glycerol [endoplasmic reticulum] => CO-A [plastid] + Triacylglycerols [endoplasmic reticulum]

formylTHFbiosynthesisI, tetrahydrofolatebiosynthesisII, formylTHFbiosynthesisII, tetrahydrofolatebiosynthesisI
1. DIHYDROFOLATEREDUCT-RXN:Dihydrofolate reductase, EC 1.5.1.3
   H+ + Dihydrofolate + NADPH => Tetrahydrofolate + NADP  (mitochondrion)

tetrahydrofolate biosynthesis II
1. DIHYDROFOLATEREDUCT-RXN:Dihydrofolate reductase, EC 1.5.1.3
   H+ + Dihydrofolate + NADPH => Tetrahydrofolate + NADP  (mitochondrion)

D-serine degradation
1. DSERDEAM-RXN:D-serine ammonia-lyase, EC 4.3.1.18
   L-Serine => Pyruvate + NH3  (cytoplasm)

phosphatidylethanolaminebiosynthesisII
1. ETHANOLAMINEPHOSPHOTRANSFERASE-RXN:Ethanolaminephosphotransferase, EC 2.7.8.1
   1,2-Diacyl-sn-glycerol [endoplasmic reticulum] + CDP-ETHANOLAMINE [mitochondrion] => H+ [cytoplasm] + CMP [mitochondrion] + L-1-PHOSPHATIDYL-ETHANOLAMINE [endoplasmic reticulum]

phosphatidylethanolaminebiosynthesisII, cholinebiosynthesisI
1. ETHANOLAMINE-KINASE-RXN:Ethanolamine kinase, EC 2.7.1.82
   ATP + ETHANOL-AMINE => H+ + PHOSPHORYL-ETHANOLAMINE + ADP  (cytoplasm)

glycolysisI, gluconeogenesis, formaldehydeassimilationIII(dihydroxyacetonecycle), Calvin-Benson-Basshamcycle
1. F16BDEPHOS-RXN:Fructose-bisphosphatase, EC 3.1.3.11
   FRUCTOSE-16-DIPHOSPHATE + H2O => FRUCTOSE-6P + Pi  (cytoplasm)
2. F16BDEPHOS-RXN:Fructose-bisphosphatase, EC 3.1.3.11
   FRUCTOSE-16-DIPHOSPHATE + H2O => Pi + FRUCTOSE-6P  (plastid)

nitratereductionII(assimilatory), nitratereductionVI(assimilatory)
1. FERREDOXIN--NITRITE-REDUCTASE-RXN:Ferredoxin--nitrite reductase, EC 1.7.7.1
   6 Reduced_ferredoxins + 8 H+ + Nitrite => NH3 + 2 H2O + 6 Oxidized_ferredoxins  (plastid)

Fe(III)-reductionandFe(II)transport
1. FERRIC-CHELATE-REDUCTASE-RXN:Ferric-chelate reductase, EC 1.16.1.7
   2 FeIII + NADH => H+ + NAD + 2 FeII  (cytoplasm)

iron reduction and absorption
1. FERRIC-CHELATE-REDUCTASE-RXN:Ferric-chelate reductase, EC 1.16.1.7
   2 FeIII + NADH => H+ + NAD + 2 FeII  (cytoplasm)

formylTHFbiosynthesisI, formylTHFbiosynthesisII, folatetransformations, purinedegradationIII(anaerobic), purinedegradationII(anaerobic), folatepolyglutamylationI, formaldehydeoxidationV(tetrahydrofolatepathway)
1. FORMATETHFLIG-RXN:Formate--tetrahydrofolate ligase, EC 6.3.4.3
   Formate [plastid] + Tetrahydrofolate [plastid] + ATP [plastid] => Pi [cytoplasm] + ADP [plastid] + 10-FORMYL-THF [plastid]

formylTHFbiosynthesisI, folatetransformations
1. FORMYLTHFDEFORMYL-RXN:Formyltetrahydrofolate deformylase, EC 3.5.1.10
   H2O + 10-FORMYL-THF => H+ + Formate + Tetrahydrofolate  (plastid)

sucrosedegradationIII, sucrosedegradationI
1. FRUCTOKINASE-RXN:Fructokinase, EC 2.7.1.4
   ATP + FRU => H+ + FRUCTOSE-6P + ADP  (cytoplasm)

superpathwayofglyoxylatecycle, TCAcyclevariationIII(eukaryotic), TCAcyclevariationIV
1. FUMHYDR-RXN:Fumarate hydratase, EC 4.2.1.2
   H2O + Fumarate <=> L-Malate  (cytoplasm)
2. FUMHYDR-RXN:Fumarate hydratase, EC 4.2.1.2
   Fumarate + H2O <=> L-Malate  (mitochondrion)

cyclic electron flow
1. Ferredoxin_Plastoquinone_Reductase_p
   2 H+ + 2 Reduced_ferredoxins + PLASTOQUINONE => PLASTOQUINOL_1 + 2 Oxidized_ferredoxins  (plastid)
2. NADPH_Dehydrogenase_p
   PLASTOQUINONE [plastid] + 6 H+ [plastid] + 2 Reduced_ferredoxins [plastid] => PLASTOQUINOL_1 [plastid] + 4 H+ [thylakoid] + 2 Oxidized_ferredoxins [plastid]

glutamatedegradationIV, 4-aminobutyratedegradationI
1. GABATRANSAM-RXN:4-aminobutyrate aminotransferase, EC 2.6.1.19
   4-AMINO-BUTYRATE + 2-KETOGLUTARATE => SUCC-S-ALD + L-Glutamate  (mitochondrion)
2. SUCCINATE-SEMIALDEHYDE-DEHYDROGENASE-RXN:Succinate-semialdehyde dehydrogenase, EC 1.2.1.24
   H2O + SUCC-S-ALD + NAD => 2 H+ + NADH + Succinate  (mitochondrion)

4-aminobutanoate degradation I
1. GABATRANSAM-RXN:4-aminobutyrate aminotransferase, EC 2.6.1.19
   4-AMINO-BUTYRATE + 2-KETOGLUTARATE => SUCC-S-ALD + L-Glutamate  (mitochondrion)
2. SUCCINATE-SEMIALDEHYDE-DEHYDROGENASE-RXN:Succinate-semialdehyde dehydrogenase, EC 1.2.1.24
   H2O + SUCC-S-ALD + NAD => 2 H+ + NADH + Succinate  (mitochondrion)

glycolysisI, gluconeogenesis, glycolysisIV(plantcytosol), formaldehydeassimilationIII(dihydroxyacetonecycle)
1. GAPOXNPHOSPHN-RXN:Glyceraldehyde 3-phosphate dehydrogenase (phosphorylating), EC 1.2.1.12
   Glyceraldehyde3-phosphate + Pi + NAD <=> H+ + NADH + 1,3-Bisphospho-D-glycerate  (cytoplasm)
2. GAPOXNPHOSPHN-RXN:Glyceraldehyde 3-phosphate dehydrogenase (phosphorylating), EC 1.2.1.12
   Glyceraldehyde3-phosphate + Pi + NAD <=> H+ + NADH + 1,3-Bisphospho-D-glycerate  (plastid)

5-aminoimidazoleribonucleotidebiosynthesisII, tetrahydrofolatebiosynthesisI
1. GART-RXN:Phosphoribosylglycinamide formyltransferase, EC 2.1.2.2
   5-PHOSPHO-RIBOSYL-GLYCINEAMIDE + 10-FORMYL-THF => Tetrahydrofolate + 5-P-RIBOSYL-N-FORMYLGLYCINEAMIDE + H+  (plastid)

formylTHFbiosynthesisI, formylTHFbiosynthesisII, folatetransformations, photorespiration
1. GCVMULTI-RXN:NIL
   Tetrahydrofolate + Glycine + NAD => CARBON-DIOXIDE + NH3 + METHYLENE-THF + NADH  (mitochondrion)

starchbiosynthesis, glycogenbiosynthesisI(fromADP-D-Glucose)
1. GLUC1PADENYLTRANS-RXN:Glucose-1-phosphate adenylyltransferase, EC 2.7.7.27
   ATP + GLC-1-P + H+ => ADP-D-GLUCOSE + PPi  (plastid)
2. GLYCOGENSYN-RXN:Starch (bacterial glycogen) synthase, EC 2.4.1.21
   ADP-D-GLUCOSE => STARCH + ADP + H+  (plastid)

glycogen biosynthesis I (from ADP-D-Glucose)
1. GLUC1PADENYLTRANS-RXN:Glucose-1-phosphate adenylyltransferase, EC 2.7.7.27
   ATP + GLC-1-P + H+ => ADP-D-GLUCOSE + PPi  (plastid)
2. GLYCOGENSYN-RXN:Starch (bacterial glycogen) synthase, EC 2.4.1.21
   ADP-D-GLUCOSE => STARCH + ADP + H+  (plastid)

sucrosebiosynthesis, colanicacidbuildingblocksbiosynthesis, galactosedegradationII, UDP-galactosebiosynthesis(salvagepathwayfromgalactoseusingUDP-glucose), glycogenbiosynthesisII(fromUDP-D-Glucose), sucrosedegradationIII
1. GLUC1PURIDYLTRANS-RXN:UTP--glucose-1-phosphate uridylyltransferase, EC 2.7.7.9
   UTP + H+ + GLC-1-P <=> PPi + UDP_GLUCOSE  (cytoplasm)

sucrose degradation II (sucrose synthase)
1. GLUC1PURIDYLTRANS-RXN:UTP--glucose-1-phosphate uridylyltransferase, EC 2.7.7.9
   UTP + H+ + GLC-1-P <=> PPi + UDP_GLUCOSE  (cytoplasm)
2. SUCROSE-SYNTHASE-RXN:Sucrose synthase, EC 2.4.1.13
   Sucrose + UDP + H+ => UDP_GLUCOSE + FRU  (cytoplasm)

glycogen biosynthesis II (from UDP-D-Glucose)
1. GLUC1PURIDYLTRANS-RXN:UTP--glucose-1-phosphate uridylyltransferase, EC 2.7.7.9
   UTP + H+ + GLC-1-P <=> PPi + UDP_GLUCOSE  (cytoplasm)

D-galactose degradation I (Leloir pathway)
1. GLUC1PURIDYLTRANS-RXN:UTP--glucose-1-phosphate uridylyltransferase, EC 2.7.7.9
   UTP + H+ + GLC-1-P <=> PPi + UDP_GLUCOSE  (cytoplasm)
2. UDPGLUCEPIM-RXN:UDP-glucose 4-epimerase, EC 5.1.3.2
   UDP_GLUCOSE <=> UDP-D-Galactose  (cytoplasm)

glycogendegradationI, trehalosedegradationII(trehalase), glycolysisIII, GDP-glucosebiosynthesis, trehalosedegradationV, glucoseandglucose-1-phosphatedegradation
1. GLUCOKIN-RXN:Glucokinase, EC 2.7.1.2
   ATP + beta-D-Glucose => H+ + ADP + GLC-6-P  (cytoplasm)
2. GLUCOKIN-RXN:Glucokinase, EC 2.7.1.2
   ATP + beta-D-Glucose => H+ + ADP + GLC-6-P  (plastid)

glycolysis III (from glucose)
1. GLUCOKIN-RXN:Glucokinase, EC 2.7.1.2
   ATP + beta-D-Glucose => H+ + ADP + GLC-6-P  (cytoplasm)
2. GLUCOKIN-RXN:Glucokinase, EC 2.7.1.2
   ATP + beta-D-Glucose => H+ + ADP + GLC-6-P  (plastid)

trehalose degradation V
1. GLUCOKIN-RXN:Glucokinase, EC 2.7.1.2
   ATP + beta-D-Glucose => H+ + ADP + GLC-6-P  (cytoplasm)
2. GLUCOKIN-RXN:Glucokinase, EC 2.7.1.2
   ATP + beta-D-Glucose => H+ + ADP + GLC-6-P  (plastid)

trehalose degradation II (cytosolic)
1. GLUCOKIN-RXN:Glucokinase, EC 2.7.1.2
   ATP + beta-D-Glucose => H+ + ADP + GLC-6-P  (cytoplasm)
2. GLUCOKIN-RXN:Glucokinase, EC 2.7.1.2
   ATP + beta-D-Glucose => H+ + ADP + GLC-6-P  (plastid)

tetrapyrrolebiosynthesisI, tRNAchargingpathway
1. GLURS-RXN:Glutamate--tRNA ligase, EC 6.1.1.17
   H+ + ATP + L-Glutamate + GLT_tRNAs => Charged GLT tRNAs + PPi + AMP  (cytoplasm)

tetrapyrrole biosynthesis I (from glutamate)
1. GLURS-RXN:Glutamate--tRNA ligase, EC 6.1.1.17
   H+ + ATP + L-Glutamate + GLT_tRNAs => Charged GLT tRNAs + PPi + AMP  (cytoplasm)

alaninedegradationII(toD-lactate)
1. GLUTAMATE-DEHYDROGENASE-RXN:Glutamate dehydrogenase, EC 1.4.1.2
   L-Glutamate + NAD + H2O => H+ + 2-KETOGLUTARATE + NH3 + NADH  (mitochondrion)

argininebiosynthesisII(acetylcycle)
1. GLUTAMATE-N-ACETYLTRANSFERASE-RXN:Glutamate N-acetyltransferase, EC 2.3.1.35
   L-Glutamate + N-ALPHA-ACETYLORNITHINE => ACETYL-GLU + L-ORNITHINE  (plastid)

glutamatebiosynthesisV, ammoniaassimilationcycleII
1. GLUTAMATE-SYNTHASE-FERREDOXIN-RXN:Glutamate synthase (ferredoxin), EC 1.4.7.1
   2-KETOGLUTARATE + 2 H+ + L-Glutamine + 2 Reduced_ferredoxins => 2 Oxidized_ferredoxins + 2 L-Glutamate  (plastid)

L-glutamate biosynthesis V
1. GLUTAMATE-SYNTHASE-FERREDOXIN-RXN:Glutamate synthase (ferredoxin), EC 1.4.7.1
   2-KETOGLUTARATE + 2 H+ + L-Glutamine + 2 Reduced_ferredoxins => 2 Oxidized_ferredoxins + 2 L-Glutamate  (plastid)

glutamatebiosynthesisIV, ammoniaassimilationcycleII
1. GLUTAMATE-SYNTHASE-NADH-RXN:NIL, EC 1.4.1.14
   2-KETOGLUTARATE + H+ + NADH + L-Glutamine => NAD + 2 L-Glutamate  (plastid)